# Pyrimidine metabolism - Sagittula sp. P11
KEGG pathway sagu00240
Organism: Sagittula sp. P11 (Prokaryotes > Bacteria > Alphaproteobacteria > Sagittula)
Projected from a reference pathway through KEGG orthologs, so not all of it need apply to this organism.
Class: Metabolism > Nucleotide metabolism

Pyrimidine degradation, uracil => beta-alanine, thymine => 3-aminoisobutanoate (module M00046, complete in this genome)
Step 1: Uracil <=> 5,6-Dihydrouracil. 5,6-Dihydrouracil + NAD+ <=> Uracil + NADH + H+ (R00977, EC 1.3.1.1). Catalysed by dihydropyrimidine dehydrogenase (NAD+) subunit PreT: CDO87_14080; dihydropyrimidine dehydrogenase (NAD+) subunit PreA: CDO87_14075.
Step 2: 5,6-Dihydrouracil <=> 3-Ureidopropionate. 5,6-Dihydrouracil + H2O <=> 3-Ureidopropionate (R02269, EC 3.5.2.2). Catalysed by dihydropyrimidinase: hydA (CDO87_14040), hydA (CDO87_00290).
Step 3: 3-Ureidopropionate => beta-Alanine. 3-Ureidopropionate + H2O <=> beta-Alanine + CO2 + Ammonia (R00905, EC 3.5.1.6). Catalysed by beta-ureidopropionase / N-carbamoyl-L-amino-acid hydrolase: CDO87_02770, CDO87_14060.
Step 4: New starting compound: Thymine <=> (R)-5,6-Dihydrothymine. (R)-5,6-Dihydrothymine + NAD+ <=> Thymine + NADH + H+ (R11026, EC 1.3.1.1). Catalysed by dihydropyrimidine dehydrogenase (NAD+) subunit PreT: CDO87_14080; dihydropyrimidine dehydrogenase (NAD+) subunit PreA: CDO87_14075.
Step 5: (R)-5,6-Dihydrothymine <=> (R)-3-Ureidoisobutyrate. (R)-5,6-Dihydrothymine + H2O <=> (R)-3-Ureidoisobutyrate (R03055, EC 3.5.2.2). Catalysed by dihydropyrimidinase: hydA.
Step 6: (R)-3-Ureidoisobutyrate => (R)-3-Amino-2-methylpropanoate. (R)-3-Ureidoisobutyrate + H2O <=> (R)-3-Amino-2-methylpropanoate + CO2 + Ammonia (R04666, EC 3.5.1.6). Catalysed by beta-ureidopropionase / N-carbamoyl-L-amino-acid hydrolase: CDO87_02770, CDO87_14060.

Pyrimidine ribonucleotide biosynthesis, UMP => UDP/UTP,CDP/CTP (module M00052, complete in this genome)
Step 1: UMP <=> UDP. ATP + UMP <=> ADP + UDP (R00158, EC 2.7.4.22). Catalysed by uridylate kinase: CDO87_19845.
Step 2: UDP <=> UTP. ATP + UDP <=> ADP + UTP (R00156, EC 2.7.4.6). Catalysed by nucleoside-diphosphate kinase: CDO87_01180.
Step 3: UTP => CTP. ATP + UTP + Ammonia <=> ADP + Orthophosphate + CTP (R00571, EC 6.3.4.2). Catalysed by CTP synthase: CDO87_16830. Alternatively: ATP + UTP + L-Glutamine + H2O <=> ADP + Orthophosphate + CTP + L-Glutamate (R00573, EC 6.3.4.2). Catalysed by CTP synthase: CDO87_16830.
Step 4: CTP <=> CDP. ATP + CDP <=> ADP + CTP (R00570, EC 2.7.4.6). Catalysed by nucleoside-diphosphate kinase: CDO87_01180.

De novo pyrimidine biosynthesis, glutamine (+ PRPP) => UMP (module M00051, partly present)
Step 1: L-Glutamine => Carbamoyl phosphate. 2 ATP + L-Glutamine + HCO3- + H2O <=> 2 ADP + Orthophosphate + L-Glutamate + Carbamoyl phosphate (R00575, EC 6.3.5.5). Catalysed by carbamoyl-phosphate synthase large subunit: CDO87_09065; carbamoyl-phosphate synthase small subunit: CDO87_01465.
Step 2: Carbamoyl phosphate => N-Carbamoyl-L-aspartate. Carbamoyl phosphate + L-Aspartate <=> Orthophosphate + N-Carbamoyl-L-aspartate (R01397, EC 2.1.3.2). Catalysed by aspartate carbamoyltransferase catalytic subunit: CDO87_12905.
Step 3: N-Carbamoyl-L-aspartate <=> (S)-Dihydroorotate. (S)-Dihydroorotate + H2O <=> N-Carbamoyl-L-aspartate (R01993, EC 3.5.2.3). Catalysed by dihydroorotase: CDO87_00800, CDO87_26020, CDO87_12895.
Step 4: (S)-Dihydroorotate <=> Orotate. (S)-Dihydroorotate + Quinone <=> Orotate + Hydroquinone (R01868, EC 1.3.5.2). Catalysed by dihydroorotate dehydrogenase: CDO87_06125.
Step 5: Orotate + 5-Phospho-alpha-D-ribose 1-diphosphate <=> Orotidine 5'-phosphate. Orotidine 5'-phosphate + Diphosphate <=> Orotate + 5-Phospho-alpha-D-ribose 1-diphosphate (R01870, EC 2.4.2.10). Catalysed by orotate phosphoribosyltransferase: CDO87_00820.
Step 6: Orotidine 5'-phosphate => UMP. Orotidine 5'-phosphate <=> UMP + CO2 (R00965, EC 4.1.1.23). Catalysed by orotidine-5'-phosphate decarboxylase: pyrF (CDO87_09165).

Pyrimidine deoxyribonucleotide biosynthesis, UDP => dTTP (module M00938, partly present)
Step 1: UDP => dUDP. dUDP + Thioredoxin disulfide + H2O <=> Thioredoxin + UDP (R02018, EC 1.17.4.1). Catalysed by ribonucleoside-diphosphate reductase alpha chain: CDO87_21485, CDO87_13670.
Step 2: dUDP <=> dUTP. ATP + dUDP <=> ADP + dUTP (R02331, EC 2.7.4.6). Catalysed by nucleoside-diphosphate kinase: CDO87_01180.
Step 3: dUTP => dUMP. dUTP + H2O <=> dUMP + Diphosphate (R02100, EC 3.6.1.23). Catalysed by dUTP diphosphatase: CDO87_11805.
Step 4: dUMP => dTMP. dUMP + 5,10-Methylenetetrahydrofolate <=> Dihydrofolate + dTMP (R02101, EC 2.1.1.45). Catalysed by thymidylate synthase: CDO87_07250.
Step 5: dTMP => dTDP. ATP + dTMP <=> ADP + dTDP (R02094, EC 2.7.4.9). Catalysed by dTMP kinase: tmk (CDO87_17360).
Step 6: dTDP <=> dTTP. ATP + dTDP <=> ADP + dTTP (R02093, EC 2.7.4.6). Catalysed by nucleoside-diphosphate kinase: CDO87_01180.

Deoxyribonucleotide biosynthesis, ADP/GDP/CDP/UDP => dATP/dGTP/dCTP/dUTP (module M00053, partly present)
Step 1: ADP => dADP. dADP + Thioredoxin disulfide + H2O <=> Thioredoxin + ADP (R02017, EC 1.17.4.1). Catalysed by ribonucleoside-diphosphate reductase alpha chain: CDO87_21485, CDO87_13670.
Step 2: dADP => dATP. ATP + dADP <=> ADP + dATP (R01137, EC 2.7.4.6). Catalysed by nucleoside-diphosphate kinase: CDO87_01180.
Step 3: New starting compound: GDP => dGDP. dGDP + Thioredoxin disulfide + H2O <=> GDP + Thioredoxin (R02019, EC 1.17.4.1). Catalysed by ribonucleoside-diphosphate reductase alpha chain: CDO87_21485, CDO87_13670.
Step 4: dGDP => dGTP. ATP + dGDP <=> ADP + dGTP (R01857, EC 2.7.4.6). Catalysed by nucleoside-diphosphate kinase: CDO87_01180.
Step 5: New starting compound: CDP => dCDP. dCDP + Thioredoxin disulfide + H2O <=> Thioredoxin + CDP (R02024, EC 1.17.4.1). Catalysed by ribonucleoside-diphosphate reductase alpha chain: CDO87_21485, CDO87_13670.
Step 6: dCDP <=> dCTP. ATP + dCDP <=> ADP + dCTP (R02326, EC 2.7.4.6). Catalysed by nucleoside-diphosphate kinase: CDO87_01180.
Step 7: New starting compound: UDP => dUDP. Reaction R02018 (CDO87_21485, CDO87_13670), as in step 1 of module M00938.
Step 8: dUDP <=> dUTP. Reaction R02331 (CDO87_01180), as in step 2 of module M00938.

Further reactions
* Uracil => UMP. UMP + Diphosphate <=> Uracil + 5-Phospho-alpha-D-ribose 1-diphosphate (R00966, EC 2.4.2.9). Catalysed by uracil phosphoribosyltransferase: CDO87_05720.
* UMP => Uridine. UMP + H2O <=> Uridine + Orthophosphate (R00963, EC 3.1.3.5). Catalysed by 5'/3'-nucleotidase: CDO87_00915; 5'-nucleotidase / UDP-sugar diphosphatase: CDO87_06110.
* Uracil <=> Pseudouridine 5'-phosphate. Uracil + D-Ribose 5-phosphate <=> Pseudouridine 5'-phosphate + H2O (R01055, EC 4.2.1.70). Catalysed by pseudouridylate synthase: CDO87_21200.
* dUMP => dUDP. ATP + dUMP <=> ADP + dUDP (R02098, EC 2.7.4.9). Catalysed by dTMP kinase: tmk.
* dUMP => Deoxyuridine. dUMP + H2O <=> Deoxyuridine + Orthophosphate (R02102, EC 3.1.3.5, 3.1.3.89). Catalysed by 5'/3'-nucleotidase: CDO87_00915; 5'-nucleotidase: CDO87_10650; 5'-nucleotidase / UDP-sugar diphosphatase: CDO87_06110.
* Deoxyuridine => dUMP. ATP + Deoxyuridine <=> ADP + dUMP (R02099, EC 2.7.1.21). Catalysed by thymidine kinase: CDO87_08380.
* Deoxyuridine <=> Uracil. Deoxyuridine + Orthophosphate <=> Uracil + 2-Deoxy-D-ribose 1-phosphate (R02484, EC 2.4.2.4). Catalysed by thymidine phosphorylase: CDO87_05735.
* dTMP => Thymidine. dTMP + H2O <=> Thymidine + Orthophosphate (R01569, EC 3.1.3.5, 3.1.3.89). Catalysed by 5'/3'-nucleotidase: CDO87_00915; 5'-nucleotidase: CDO87_10650; 5'-nucleotidase / UDP-sugar diphosphatase: CDO87_06110.
* Thymidine => dTMP. ATP + Thymidine <=> ADP + dTMP (R01567, EC 2.7.1.21). Catalysed by thymidine kinase: CDO87_08380.
* Thymidine <=> Thymine + 2-Deoxy-D-ribose 1-phosphate. Thymidine + Orthophosphate <=> Thymine + 2-Deoxy-D-ribose 1-phosphate (R01570, EC 2.4.2.4). Catalysed by thymidine phosphorylase: CDO87_05735.
* dTTP => dTMP. dTTP + H2O <=> dTMP + Diphosphate (R11323, EC 3.6.1.9, 3.6.1.-). Catalysed by nucleoside triphosphate diphosphatase: CDO87_01295; nucleoside triphosphate pyrophosphatase: CDO87_10235, CDO87_16210.
* UTP => UMP. UTP + H2O <=> UMP + Diphosphate (R00662, EC 3.6.1.9, 3.6.1.-). Catalysed by nucleoside triphosphate diphosphatase: CDO87_01295; nucleoside triphosphate pyrophosphatase: CDO87_10235, CDO87_16210.
* CTP => CMP. CTP + H2O <=> CMP + Diphosphate (R00515, EC 3.6.1.9, 3.6.1.-). Catalysed by nucleoside triphosphate diphosphatase: CDO87_01295; nucleoside triphosphate pyrophosphatase: CDO87_10235, CDO87_16210.
* Cytosine => Uracil. Cytosine + H2O <=> Uracil + Ammonia (R00974, EC 3.5.4.1). Catalysed by cytosine/creatinine deaminase: CDO87_11640.
* CMP => Cytidine. CMP + H2O <=> Cytidine + Orthophosphate (R00511, EC 3.1.3.5). Catalysed by 5'/3'-nucleotidase: CDO87_00915; 5'-nucleotidase / UDP-sugar diphosphatase: CDO87_06110.
* CMP <=> CDP. ATP + CMP <=> ADP + CDP (R00512, EC 2.7.4.25). Catalysed by CMP/dCMP kinase: CDO87_07025.
* dCMP => Deoxycytidine. dCMP + H2O <=> Deoxycytidine + Orthophosphate (R01664, EC 3.1.3.5, 3.1.3.89). Catalysed by 5'/3'-nucleotidase: CDO87_00915; 5'-nucleotidase: CDO87_10650; 5'-nucleotidase / UDP-sugar diphosphatase: CDO87_06110.
* dCMP <=> dCDP. ATP + dCMP <=> ADP + dCDP (R01665, EC 2.7.4.25). Catalysed by CMP/dCMP kinase: CDO87_07025.
* 2'-Deoxy-5-hydroxymethylcytidine-5'-diphosphate => 2'-Deoxy-5-hydroxymethylcytidine-5'-triphosphate. 2'-Deoxy-5-hydroxymethylcytidine-5'-diphosphate + ATP <=> 2'-Deoxy-5-hydroxymethylcytidine-5'-triphosphate + ADP (R00139, EC 2.7.4.6). Catalysed by nucleoside-diphosphate kinase: CDO87_01180.
* Deoxycytidine => Deoxyuridine. Deoxycytidine + H2O <=> Deoxyuridine + Ammonia (R02485, EC 3.5.4.5). Catalysed by cytidine deaminase: CDO87_05740.
* dCTP => dUTP. dCTP + H2O <=> dUTP + Ammonia (R02325, EC 3.5.4.13). Catalysed by dCTP deaminase: CDO87_20020.
* Cytidine => Uridine. Cytidine + H2O <=> Uridine + Ammonia (R01878, EC 3.5.4.5). Catalysed by cytidine deaminase: CDO87_05740.
* 5-Methylcytosine => Thymine. 5-Methylcytosine + H2O <=> Thymine + Ammonia (R01411, EC 3.5.4.1). Catalysed by cytosine/creatinine deaminase: CDO87_11640.
* 2',3'-Cyclic UMP => 3'-UMP. 2',3'-Cyclic UMP + H2O <=> 3'-UMP (R03538, EC 3.1.4.16). Catalysed by 2',3'-cyclic-nucleotide 2'-phosphodiesterase / 3'-nucleotidase: CDO87_05600; 2',3'-cyclic-nucleotide 2'-phosphodiesterase: CDO87_17155.
* 3'-UMP => Uridine. 3'-UMP + H2O <=> Uridine + Orthophosphate (R01877, EC 3.1.3.6). Catalysed by 2',3'-cyclic-nucleotide 2'-phosphodiesterase / 3'-nucleotidase: CDO87_05600; 5'/3'-nucleotidase: CDO87_00915.
* 2',3'-Cyclic CMP => 3'-CMP. 2',3'-Cyclic CMP + H2O <=> 3'-CMP (R03929, EC 3.1.4.16). Catalysed by 2',3'-cyclic-nucleotide 2'-phosphodiesterase / 3'-nucleotidase: CDO87_05600; 2',3'-cyclic-nucleotide 2'-phosphodiesterase: CDO87_17155.
* 3'-CMP => Cytidine. 3'-CMP + H2O <=> Cytidine + Orthophosphate (R02370, EC 3.1.3.6). Catalysed by 2',3'-cyclic-nucleotide 2'-phosphodiesterase / 3'-nucleotidase: CDO87_05600; 5'/3'-nucleotidase: CDO87_00915.

Compounds on the reference map, across all species
UDP; DNA; RNA; CMP; CTP; L-Glutamine; UTP; Urea; beta-Alanine; UMP; Uracil; CDP; 5-Phospho-alpha-D-ribose 1-diphosphate; Carbamoyl phosphate; Thymine; Thymidine; 3-Oxopropanoate; dCMP; Orotate; Uridine; (S)-Dihydroorotate; dTDP; dTMP; dUMP; Cytosine; Malonate; 5,6-Dihydrouracil; N-Carbamoyl-L-aspartate; dCTP; dTTP; dUTP; Cytidine; Deoxyuridine; 2-Deoxy-D-ribose 1-phosphate; dCDP; Barbiturate; Deoxycytidine; 3',5'-Cyclic CMP; 3-Hydroxypropanoate; Orotidine 5'-phosphate; Pseudouridine 5'-phosphate; (R)-3-Amino-2-methylpropanoate; dUDP; 3'-UMP; Carbamate; Pseudouridine; Methylmalonate; 2',3'-Cyclic CMP; 2',3'-Cyclic UMP; 5-Methylcytosine; 3-Ureidopropionate; 5-Hydroxymethyldeoxycytidylate; 5-Methylbarbiturate; 3'-CMP; P1,P4-Bis(5'-uridyl) tetraphosphate; 2'-Deoxy-5-hydroxymethylcytidine-5'-diphosphate; 2'-Deoxy-5-hydroxymethylcytidine-5'-triphosphate; 3-Oxo-3-ureidopropanoate; (Z)-3-Ureidoacrylate peracid; (Z)-3-Peroxyaminoacrylate; Aminoacrylate; Ureidoacrylate; 3-Oxo-3-ureidoisobutyrate; (R)-5,6-Dihydrothymine; (R)-3-Ureidoisobutyrate; 3',5'-Cyclic UMP

Modules complete in this genome
* Pyrimidine degradation, uracil => beta-alanine, thymine => 3-aminoisobutanoate (M00046)
* Pyrimidine ribonucleotide biosynthesis, UMP => UDP/UTP,CDP/CTP (M00052)

Related pathways
* Pentose phosphate pathway; Arginine biosynthesis; Alanine, aspartate and glutamate metabolism; Valine, leucine and isoleucine degradation; beta-Alanine metabolism
